SRR9274575.asm1 (Gibbons-Lab/2021_microbiome_course_data): Oxidative Phosphorylation
Organism: an organism or community that the file does not name
14 reactions and 18 genes.
The model file names no subsystems; reactions are grouped by the subsystem or pathway that their identifiers have in BiGG, VMH, KEGG or MetaCyc, so a group may be only a fragment of its pathway.

- ADP [cytosol] + 4 H+ [periplasm] + Phosphate [cytosol] <-> ATP [cytosol] + H2O [cytosol] + 3 H+ [cytosol]. ATP synthase (four protons for one ATP) (periplasm) (EC 3.6.3.14), encoded by (k141_28_79 and k141_28_83 and k141_28_85) or (k141_28_83 and k141_28_84 and k141_28_85) or (k141_28_79 and k141_28_83 and k141_28_84 and k141_28_85). MetaNetX MNXR96136.
- ATP [cytosol] + Calcium [extracellular space] + H2O [cytosol] -> ADP [cytosol] + Calcium [cytosol] + H+ [cytosol] + Phosphate [cytosol]. Calcium transport via ABC system (EC 3.6.3.8), encoded by k141_26_60 or k141_62_1. Rhea 18105, 18106; MetaNetX MNXR96434.
- 2 H+ [cytosol] + Menaquinol 8 [cytosol] + 0.5 O2 [cytosol] -> H2O [cytosol] + 2 H+ [periplasm] + Menaquinone 8 [cytosol]. Cytochrome oxidase bd (menaquinol-8: 2 protons) (periplasm), encoded by k141_0_15 and k141_10_16. MetaNetX MNXR97032.
- 2-Demethylmenaquinone 8 [cytosol] + Hydrogen [cytosol] + 2 H+ [cytosol] -> 2-Demethylmenaquinol 8 [cytosol] + 2 H+ [periplasm]. Hydrogenase (Demethylmenaquinone-8: 2 protons) (periplasm) (EC 1.18.99.1), no gene assigned. MetaNetX MNXR100755.
- H+ + NADH + Ubiquinone-8 -> NAD+ + Ubiquinol-8 in the cytosol. NADH dehydrogenase (ubiquinone-8 ), encoded by k141_19_14. Rhea 29107, 29108; MetaNetX MNXR101872.
- H+ + NADPH + Ubiquinone-8 -> NADP+ + Ubiquinol-8 in the cytosol. NADPH Quinone Reductase (Ubiquinone-8), encoded by k141_19_14. Rhea 29111, 29112; MetaNetX MNXR101891.
- NAD+ + NADPH -> NADH + NADP+ in the cytosol. NAD transhydrogenase (EC 1.6.1.1, 1.6.1.2, 1.6.1.3), encoded by k141_32_10 or (k141_32_10 and k141_32_8) or (k141_32_10 and k141_32_8 and k141_32_9). Rhea 11692, 11693; KEGG R00112; MetaNetX MNXR101898.
- ATP + Phosphate -> ADP + Diphosphate in the cytosol. Polyphosphate kinase, encoded by k141_12_33 or k141_48_88.
- ATP + Diphosphate -> ADP + Inorganic triphosphate in the cytosol. Polyphosphate kinase, encoded by k141_12_33 or k141_48_88.
- FADH2 + Ubiquinone-8 -> FAD + Ubiquinol-8 in the cytosol. Succinate dehyrdogenase, encoded by k141_41_27. MetaNetX MNXR104630.
- Ubiquinone-8 + Succinate -> Fumarate + Ubiquinol-8 in the cytosol. Succinate dehydrogenase (irreversible), encoded by k141_41_27. Rhea 29187, 29188; MetaNetX MNXR99641.
- Ubiquinol-8 [cytosol] + Tetrathionate [periplasm] -> 2 H+ [periplasm] + Ubiquinone-8 [cytosol] + 2 Thiosulfate [periplasm]. Tetrathionate Dehydrogenase ubiquinone 8  periplasm, no gene assigned. MetaNetX MNXR104781.
- 2 H+ [periplasm] + NADH [cytosol] + NADP+ [cytosol] -> 2 H+ [cytosol] + NAD+ [cytosol] + NADPH [cytosol]. NAD(P) transhydrogenase (periplasm) (EC 1.6.1.1), encoded by k141_32_10 and k141_32_8. MetaNetX MNXR104805.
- H+ + NADPH + Oxidized thioredoxin -> NADP+ + Reduced thioredoxin in the cytosol. Thioredoxin reductase (NADPH) (EC 1.6.4.5, 1.8.1.9), encoded by k141_29_4 or k141_65_10 or k141_65_50 or (k141_29_4 and k141_65_10). KEGG R02016; MetaNetX MNXR104766.

Genes: k141_28_79, k141_28_83, k141_28_85, k141_28_84, k141_26_60, k141_62_1, k141_0_15, k141_10_16, k141_19_14, k141_32_10, k141_32_8, k141_32_9, k141_12_33, k141_48_88, k141_41_27, k141_29_4, k141_65_10, k141_65_50